# Cardiolipin Biosynthesis CL(22:6(4Z,7Z,10Z,13Z,16Z,19Z)/16:1(9Z)/20:3(11Z,14Z,17Z)/20:5(5Z,8Z,11Z,14Z,17Z)) (SMP0237229)

Organism: Homo sapiens
Category: Metabolite Pathway / Metabolic

## Summary
Cardiolipin (CL) is an important component of the inner mitochondrial membrane where it constitutes about 20% of the total lipid composition. It is essential for the optimal function of numerous enzymes that are involved in mitochondrial energy metabolism (Wikipedia). Cardiolipin biosynthesis occurs mainly in the mitochondria, but there also exists an alternative synthesis route for CDP-diacylglycerol that takes place in the endoplasmic reticulum. This second route may supplement this pathway. All membrane-localized enzymes are coloured dark green in the image. First, dihydroxyacetone phosphate (or glycerone phosphate) from glycolysis is used by the cytosolic enzyme glycerol-3-phosphate dehydrogenase [NAD(+)] to synthesize sn-glycerol 3-phosphate. Second, the mitochondrial outer membrane enzyme glycerol-3-phosphate acyltransferase esterifies an acyl-group to the sn-1 position of sn-glycerol 3-phosphate to form 1-acyl-sn-glycerol 3-phosphate (lysophosphatidic acid or LPA). Third, the enzyme 1-acyl-sn-glycerol-3-phosphate acyltransferase converts LPA into phosphatidic acid (PA or 1,2-diacyl-sn-glycerol 3-phosphate) by esterifying an acyl-group to the sn-2 position of the glycerol backbone. PA is then transferred to the inner mitochondrial membrane to continue cardiolipin synthesis. Fourth, magnesium-dependent phosphatidate cytidylyltransferase catalyzes the conversion of PA into CDP-diacylglycerol. Fifth, CDP-diacylglycerol--glycerol-3-phosphate 3-phosphatidyltransferase synthesizes phosphatidylglycerophosphate (PGP). Sixth, phosphatidylglycerophosphatase and protein-tyrosine phosphatase dephosphorylates PGP to form phosphatidylglycerol (PG). Last, cardiolipin synthase catalyzes the synthesis of cardiolipin by transferring a phosphatidyl group from a second CDP-diacylglycerol to PG. It requires a divalent metal cation cofactor.

## Reactions among these elements
1. Dihydroxyacetone phosphate + NADH => Glycerol 3-phosphate + NAD; catalysed by Glycerol-3-phosphate dehydrogenase [NAD(+)], cytoplasmic (GPD1)
2. Docosahexaenoyl-CoA + Glycerol 3-phosphate => Coenzyme A + LysoPA(22:6(4Z,7Z,10Z,13Z,16Z,19Z)/0:0); catalysed by Glycerol-3-phosphate acyltransferase (GPAM)
3. LysoPA(22:6(4Z,7Z,10Z,13Z,16Z,19Z)/0:0) + Palmitoleyl-CoA => PA(22:6(4Z,7Z,10Z,13Z,16Z,19Z)/16:1(9Z)) + Coenzyme A; catalysed by 1-Acyl-sn-glycerol-3-phosphate acyltransferase epsilon (AGPAT5)
4. Cytidine triphosphate + PA(22:6(4Z,7Z,10Z,13Z,16Z,19Z)/16:1(9Z)) => Pyrophosphate + CDP-DG(22:6(4Z,7Z,10Z,13Z,16Z,19Z)/16:1(9Z)); catalysed by Phosphatidate cytidylyltransferase 2 (CDS2)
5. CDP-DG(22:6(4Z,7Z,10Z,13Z,16Z,19Z)/16:1(9Z)) + Glycerol 3-phosphate => PGP(22:6(4Z,7Z,10Z,13Z,16Z,19Z)/16:1(9Z)) + Cytidine monophosphate; catalysed by CDP-diacylglycerol--glycerol-3-phosphate 3-phosphatidyltransferase, mitochondrial (PGS1)

## Proteins
Glycerol-3-phosphate dehydrogenase [NAD(+)], cytoplasmic (GPD1, P21695); 1-Acyl-sn-glycerol-3-phosphate acyltransferase epsilon (AGPAT5, Q9NUQ2); Phosphatidate cytidylyltransferase 2 (CDS2, O95674); CDP-diacylglycerol--glycerol-3-phosphate 3-phosphatidyltransferase, mitochondrial (PGS1, Q32NB8); Phosphatidylglycerophosphatase and protein-tyrosine phosphatase 1 (PTPMT1, Q8WUK0); Cardiolipin synthase (CRLS1, Q9UJA2); Glycerol-3-phosphate acyltransferase

## Genes in the diagram
GPAM

## Metabolites
CDP-DG(22:6(4Z,7Z,10Z,13Z,16Z,19Z)/16:1(9Z)); Coenzyme A; Cytidine monophosphate; Cytidine triphosphate; Dihydroxyacetone phosphate; Docosahexaenoyl-CoA; Glycerol 3-phosphate; Hydrogen Ion; LysoPA(22:6(4Z,7Z,10Z,13Z,16Z,19Z)/0:0); NAD; NADH; PA(22:6(4Z,7Z,10Z,13Z,16Z,19Z)/16:1(9Z)); Palmitoleyl-CoA; PG(16:0/16:0); PGP(22:6(4Z,7Z,10Z,13Z,16Z,19Z)/16:1(9Z)); Phosphate; Pyrophosphate; Water

## References
PMID 16678169, PMID 21173190, PMID 22409430, PMID 18238778, PMID 24549054, PMID 7772607, PMID 14702039, PMID 17974005